One subsystem of Lahtvee2016 - Automatically generated model for S. cerevisiae - temp33_2 (BioModels MODEL1511100023), a genome-scale metabolic model of Saccharomyces cerevisiae: 20 reactions.

reaction | equation | compartment | EC | gene rule | PMID
Choline kinase | ATP + choline -> ADP + choline phosphate | cytosol | 2.7.1.32 | - | -
Choline-phosphate cytidylyltransferase | choline phosphate + CTP -> CDP-choline + diphosphate | cytosol | 2.7.7.15 | - | -
Cholinephosphotransferase 1 | CDP-choline + diglycerides -> CMP + phosphatidylcholines | cytosol | 2.7.8.2 | - | -
Inositol-3-phosphate synthase | alpha-D-glucose 6-phosphate -> 1D-myo-inositol 3-phosphate | cytosol | 5.5.1.4 | - | -
Inositol monophosphatase 1 | 1D-myo-inositol 3-phosphate + H2O -> myo-inositol + phosphate | cytosol | 3.1.3.25 | - | -
CDP-diacylglycerol--inositol 3-phosphatidyltransferase | myo-inositol + CDP-diacylglycerol -> CMP + 1-phosphatidyl-1D-myo-inositols | cytosol | 2.7.8.11 | - | -
Phosphatidylinositol 4-kinase PIK1 | ATP + 1-phosphatidyl-1D-myo-inositols -> ADP + 1-phosphatidyl-1D-myo-inositol 4-phosphates | cytosol | 2.7.1.67 | - | -
Inositol-1,4,5-trisphosphate 5-phosphatase 3 | H2O + 1-phosphatidyl-1D-myo-inositol 4-phosphates -> phosphate + 1-phosphatidyl-1D-myo-inositols | cytosol | 3.1.3.36 | - | -
Phosphatidylinositol 4-kinase STT4 | ATP + 1-phosphatidyl-1D-myo-inositols -> ADP + 1-phosphatidyl-1D-myo-inositol 4-phosphates | cytosol | 2.7.1.67 | - | -
Probable phosphatidylinositol-4-phosphate 5-kinase MSS4 | ATP + 1-phosphatidyl-1D-myo-inositol 4-phosphates -> ADP + 1-phosphatidyl-1D-myo-inositol 4,5-bisphosphates | cytosol | 2.7.1.68 | - | -
Inositol-1,4,5-trisphosphate 5-phosphatase 3 | H2O + 1-phosphatidyl-1D-myo-inositol 4,5-bisphosphates -> phosphate + 1-phosphatidyl-1D-myo-inositol 4-phosphates | cytosol | 3.1.3.36 | - | -
Probable 1-acyl-sn-glycerol-3-phosphate acyltransferase | acyl-sn-glycerol 3-phosphates + acyl CoAs -> CoA + phosphatidate | cytosol | 2.3.1.51 | - | -
Phosphatidate cytidylyltransferase | CTP + phosphatidate <-> diphosphate + CDP-diacylglycerol | cytosol | 2.7.7.41 | - | -
CDP-diacylglycerol--serine O-phosphatidyltransferase | L-serine + CDP-diacylglycerol <-> CMP + phosphatidylserine | cytosol | 2.7.8.8 | - | -
Phosphatidylserine decarboxylase proenzyme 2 | phosphatidylserine -> CO2 + phosphatidylethanolamines | cytosol | 4.1.1.65 | - | -
Phosphatidylethanolamine N-methyltransferase | S-adenosyl-L-methionine + phosphatidylethanolamines -> S-adenosyl-L-homocysteine + phosphatidyl-N-methylethanolamine | cytosol | 2.1.1.17 | - | -
Methylene-fatty-acyl-phospholipid synthase | S-adenosyl-L-methionine + phosphatidyl-N-methylethanolamine -> S-adenosyl-L-homocysteine + phosphatidyl-N-dimethylethanolamine | cytosol | 2.1.1.16 | - | -
Methylene-fatty-acyl-phospholipid synthase | S-adenosyl-L-methionine + phosphatidyl-N-dimethylethanolamine -> S-adenosyl-L-homocysteine + phosphatidylcholines | cytosol | 2.1.1.16 | - | -
Choline/ethanolaminephosphotransferase 1 | CDP-ethanolamine + diglycerides <-> CMP + phosphatidylethanolamines | cytosol | 2.7.8.1 | - | -
Diacylglycerol pyrophosphate phosphatase 1 | H2O + phosphatidate -> phosphate + diglycerides | cytosol | 3.1.3.- | - | -

Subsystem: Phospholipid biosynthesis